Pantothenate and CoA biosynthesis in Lacticaseibacillus paracasei
Subsystem of Lactobacillus paracasei strain L9D (Tjmoutinho/Lactobacillus), a genome-scale metabolic model of Lacticaseibacillus paracasei. It holds 11 reactions and 7 genes.
The model file names no subsystems; reactions are grouped by the subsystem or pathway that their identifiers have in BiGG, VMH, KEGG or MetaCyc, so a group may be only a fragment of its pathway.

1. CoA:apo-[acyl-carrier-protein] pantetheinephosphotransferase, EC 2.7.8.-, 2.7.8.7
   CoA + apo-ACP <-> Adenosine 3-5-bisphosphate + ACP  (cytosol)
   Genes: 1597__SBML_DOT.SBML_DOT__peg_._623

2. ATP:pantothenate 4'-phosphotransferase, EC 2.7.1.33
   ATP + PAN <-> ADP + H+ + 4-phosphopantothenate  (cytosol)
   Genes: 1597__SBML_DOT.SBML_DOT__peg_._3032 or 1597__SBML_DOT.SBML_DOT__peg_._3032

3. (R)-4'-Phosphopantothenate:L-cysteine ligase, EC 6.3.2.5
   CTP + L-Cysteine + 4-phosphopantothenate -> PPi + CMP + 2 H+ + (R)-4'-Phosphopantothenoyl-L-cysteine  (cytosol)
   Genes: 1597__SBML_DOT.SBML_DOT__peg_._1670

4. ATP:pantothenate 4'-phosphotransferase, EC 2.7.1.33
   ATP + N-Pantothenoylcysteine <-> ADP + H+ + (R)-4'-Phosphopantothenoyl-L-cysteine  (cytosol)
   Genes: 1597__SBML_DOT.SBML_DOT__peg_._3032

5. N-[(R)-4'-Phosphopantothenoyl]-L-cysteine carboxy-lyase, EC 4.1.1.36
   H+ + (R)-4'-Phosphopantothenoyl-L-cysteine -> CO2 + Phosphopantetheine  (cytosol)
   Genes: 1597__SBML_DOT.SBML_DOT__peg_._1670 and 1597__SBML_DOT.SBML_DOT__peg_._1670

6. ATP:pantetheine-4'-phosphate adenylyltransferase, EC 2.7.7.3
   ATP + Phosphopantetheine <-> PPi + Dephospho-CoA  (cytosol)
   Genes: 1597__SBML_DOT.SBML_DOT__peg_._2239

7. ATP:dephospho-CoA 3'-phosphotransferase, EC 2.7.1.24
   ATP + Dephospho-CoA -> ADP + CoA + H+  (cytosol)
   Genes: 1597__SBML_DOT.SBML_DOT__peg_._1002

8. ATP:pantothenate 4'-phosphotransferase, EC 2.7.1.33, 2.7.1.34
   ATP + Pantetheine <-> ADP + H+ + Phosphopantetheine  (cytosol)
   Genes: 1597__SBML_DOT.SBML_DOT__peg_._3032

9. (R)-4'-Phosphopantothenate:L-cysteine ligase, EC 6.3.2.5, 6.3.2.51
   ATP + L-Cysteine + 4-phosphopantothenate -> PPi + AMP + 2 H+ + (R)-4'-Phosphopantothenoyl-L-cysteine  (cytosol)
   Genes: 1597__SBML_DOT.SBML_DOT__peg_._1670

10. (R)-Pantoate:NADP+ 2-oxidoreductase, EC 1.1.1.169
   NADP + Pantoate <-> NADPH + H+ + 2-Dehydropantoate  (cytosol)
   Genes: 1597__SBML_DOT.SBML_DOT__peg_._2097 or 1597__SBML_DOT.SBML_DOT__peg_._2097

11. 5,10-Methylenetetrahydrofolate:3-methyl-2-oxobutanoate hydroxymethyltransferase, EC 2.1.2.11
   H2O + 3-Methyl-2-oxobutanoate + 5-10-Methylenetetrahydrofolate <-> Tetrahydrofolate + 2-Dehydropantoate  (cytosol)
   Genes: 1597__SBML_DOT.SBML_DOT__peg_._962

Genes: 1597__SBML_DOT.SBML_DOT__peg_._1670, 1597__SBML_DOT.SBML_DOT__peg_._1002, 1597__SBML_DOT.SBML_DOT__peg_._2239, 1597__SBML_DOT.SBML_DOT__peg_._623, 1597__SBML_DOT.SBML_DOT__peg_._3032, 1597__SBML_DOT.SBML_DOT__peg_._2097, 1597__SBML_DOT.SBML_DOT__peg_._962